One subsystem of AGORA2 Cutibacterium acnes HL020PA1, a genome-scale metabolic model of Cutibacterium acnes HL020PA1, version 2.01: 37 reactions and 27 genes.

- Aldophosphamide + H+ + NADH <=> Alcophosphamide + NAD+ in the cytosol. alcophosphamide:NAD+ oxidoreductase, encoded by WP_002534817.1 or HMPREF9563_RS03495 or HMPREF9563_RS07365 or HMPREF9563_RS08600 or HMPREF9563_RS11050 or WP_002515577.1.
- H2O + NAD+ + o-Formylbenzoic acid <=> 2 H+ + NADH + Phthalate in the cytosol. 2-carboxybenzaldehyde dehydrogenase, encoded by HMPREF9563_RS09985 or WP_011183651.1.
- 2-Hydroxy-6-oxo-6-(2-carboxyphenyl)-hexa-2,4-dienoate + H2O <=> H+ + 2-Oxopent-4-enoate + Phthalate in the cytosol. 2-Hydroxy-6-oxo-6-(2-carboxyphenyl)-hexa-2,4-dienoate hydrolase, encoded by HMPREF9563_RS10445.
- 2-Hydroxy-6-oxo-(2-aminophenyl)-hexa-2,4-dienoate + H2O <=> anthranilate + H+ + 2-Oxopent-4-enoate in the cytosol. 2-Hydroxy-6-oxo-(2-aminophenyl)-hexa-2,4-dienoate benzoylhydrolase, encoded by HMPREF9563_RS10445.
- 2-Hydroxy-6-oxo-octa-2,4-dienoate + H2O <=> H+ + 2-Oxopent-4-enoate + Propionate in the cytosol. 2-Hydroxy-6-oxo-octa-2,4-dienoate acylhydrolase, encoded by HMPREF9563_RS10445.
- cis-1,2-Dihydroxy-1,2-dihydro-8-methylnaphthalene + NAD+ <=> 1,2-Dihydroxy-8-methylnaphthalene + H+ + NADH in the cytosol. cis-1,2-dihydronaphthalene-1,2-diol:NAD+ 1,2-oxidoreductase, encoded by WP_002516954.1.
- Acetyl-CoA + Chloramphenicol <=> Chloramphenicol 3-acetate + CoA in the cytosol. Acetyl-CoA:chloramphenicol O3-acetyltransferase, encoded by HMPREF9563_RS04215.
- cis-1,2-Dihydroxy-1,2-dihydro-7-hydroxymethylnaphthalene + NAD+ <=> 1,2-Dihydroxy-7-hydroxymethylnaphthalene + H+ + NADH in the cytosol. cis-1,2-dihydronaphthalene-1,2-diol:NAD+ 1,2-oxidoreductase, encoded by WP_002516954.1.
- cis-1,2-Dihydronaphthalene-1,2-diol + NAD+ <=> Naphthalene-1,2-Diol + H+ + NADH in the cytosol. cis-1,2-dihydronaphthalene-1,2-diol:NAD+ 1,2-oxidoreductase, encoded by WP_002516954.1.
- cis-3-Chloro-2-propene-1-ol + NAD+ <=> cis-3-Chloroallyl aldehyde + H+ + NADH in the cytosol. cis-3-Chloro-2-propene-1-ol:NAD+ oxidoreductase, encoded by HMPREF9563_RS11050 or WP_002515577.1 or HMPREF9563_RS03495 or WP_002534817.1 or HMPREF9563_RS07365 or HMPREF9563_RS08600.
- Cyclopropylmelamine + H2O + H+ <=> N-Cyclopropylammeline + Ammonium in the cytosol. Cyromazine hydrolase, encoded by HMPREF9563_RS05300.
- N-Cyclopropylammeline + H2O + H+ <=> N-Cyclopropylammelide + Ammonium in the cytosol. N-Cyclopropylammeline Hydrolase, encoded by HMPREF9563_RS05300.
- N-Cyclopropylammelide + H2O + H+ <=> Cyanuric acid + Cyclopropylamine in the cytosol. N-Cyclopropylammelide Hydrolase, encoded by HMPREF9563_RS05300.
- Dichloromethane + H2O <=> 2 Hydrochloric Acid + formaldehyde in the cytosol. Dichloromethane chloride-lyase (chloride-hydrolysing), encoded by HMPREF9563_RS09400.
- formaldehyde + Mycothiol + NAD+ <=> H+ + NADH + S-Formylmycothiol in the cytosol. formaldehyde:NAD+ oxidoreductase (mycothiol-formylating), encoded by HMPREF9563_RS09985 or WP_011183651.1.
- 5-Deoxy-5-fluorocytidine + H2O + H+ <=> 5-Deoxy-5-fluorouridine + Ammonium in the cytosol. 5-deoxy-5-fluorocytidine aminohydrolase, encoded by HMPREF9563_RS05720.
- 2,6-Dioxo-6-phenylhexanoate + NADP+ <=> 2,6-Dioxo-6-phenylhexa-3-enoate + H+ + NADPH in the cytosol. 2,6-dioxo-6-phenylhexanoate:NADP+ delta2-oxidoreductase, encoded by HMPREF9563_RS04155.
- 5-Fluorouracil + H+ + 5-Phospho-alpha-D-ribose 1-diphosphate <=> 5-Fluorouridine monophosphate + Diphosphate in the cytosol. 5-fluorouridine monophosphate:diphosphate phospho-alpha-D-ribosyl-transferase, encoded by WP_002515373.1 or WP_002519427.1 or HMPREF9563_RS05415.
- ATP + Guanidinoethyl methyl phosphate <=> ADP + H+ + N-Phosphoguanidinoethyl methyl phosphate in the cytosol. ATP:guanidinoethyyl-methyl-phosphate phosphotransferase, encoded by HMPREF9563_RS10095.
- 3-Hydroxyaminophenol <=> Aminohydroquinone in the cytosol. 3-(hydroxyamino)phenol hydroxymutase, encoded by WP_002515787.1.
- Chloral Hydrate + H+ + NADH => Trichloroethanol + H2O + NAD+ in the cytosol. Trichloroethanol:NAD+ Oxidoreductase (EC 1.1.1.1), encoded by HMPREF9563_RS08600 or WP_002534817.1 or HMPREF9563_RS03495 or HMPREF9563_RS07365 or WP_002515577.1 or HMPREF9563_RS11050.
- 2-Hydroxy-4-hydroxymethyl-benzaldehyde + H2O + NAD+ <=> 4-Hydroxymethylsalicylate + 2 H+ + NADH in the cytosol. 4-Hydroxymethylsalicylaldehyde: NAD+ Oxidoreductase, encoded by WP_011183651.1 or HMPREF9563_RS09985.
- 1-Hydroxy-2-naphthaldehyde + H2O + NAD+ <=> 1-Hydroxy-2-naphthoate + 2 H+ + NADH in the cytosol. 1-Hydroxy-2-naphthaldehyde: NAD+ Oxidoreductase, encoded by HMPREF9563_RS09985 or WP_011183651.1.
- 4-Hydroxy-5-phenyltetrahydro-1,3-oxazin-2-one + NAD+ <=> 5-Phenyl-1,3-oxazinane-2,4-dione + H+ + NADH in the cytosol. 4-hydroxy-5-phenyltetrahydro-1,3-oxazin-2-one:NAD+ oxidoreductase, encoded by WP_002515577.1 or HMPREF9563_RS11050 or HMPREF9563_RS08600 or HMPREF9563_RS03495 or WP_002534817.1 or HMPREF9563_RS07365.
- 4-Isopropenyl-2-ketocyclohexane-1-carboxyl-CoA + H2O <=> 3-Isopropenylpimelyl-CoA + H+ in the cytosol. 4-Isopropenyl-2-oxy-cyclohexanecarboxyl-CoA Hydrolase, encoded by HMPREF9563_RS10445.
- ATP + Deoxy-5-methylcytidylate <=> 5-Methyldeoxycytidine diphosphate + ADP in the cytosol. ATP:5-methyldeoxycytidine-5-phosphate phosphotransferase, encoded by WP_002519292.1.
- H2O + 2-Hydroxy-3-methylbenzaldehyde + NAD+ <=> 3-Methylsalicylate + 2 H+ + NADH in the cytosol. 3-Methylsalicylaldehyde: NAD+ Oxidoreductase, encoded by WP_011183651.1 or HMPREF9563_RS09985.
- 1-Naphthaldehyde + H2O + NAD+ <=> alpha-Naphthoic acid + 2 H+ + NADH in the cytosol. 1-Naphthaldehyde: NAD+ Oxidoreductase, encoded by HMPREF9563_RS09985 or WP_011183651.1.
- 2-Naphthaldehyde + H2O + NAD+ <=> beta-Naphthoic acid + 2 H+ + NADH in the cytosol. 2-Naphthaldehyde: NAD+ Oxidoreductase, encoded by WP_011183651.1 or HMPREF9563_RS09985.
- 6-Ketoxycyclohex-1-ene-1-carboxyl-CoA + 2 H2O <=> 3-Hydroxypimelyl-CoA + H+ in the cytosol. 6-oxocyclohex-1-ene-1-carbonyl-CoA hydrolase (decyclizing), encoded by HMPREF9563_RS10445.
- 6-Oxo-2-hydroxy-7-(4-chlorophenyl)-3,8,8-trichloroocta-2E,4E,7E- trienoate + H2O <=> 2-(4-Chlorophenyl)-3,3-dichloropropenoate + H+ + 2-Hydroxy-3-chloropenta-2,4-dienoate in the cytosol. 6-Oxo-2-hydroxy-7-(4-chlorophenyl)-3,8,8-trichloroocta-2E,4E,7E-trienoate hydrolase, encoded by HMPREF9563_RS10445.
- H2O + Pentanamide <=> Valeric Acid + Ammonium in the cytosol. Pentanamide amidohydrolase, encoded by WP_002517224.1 or WP_002517154.1.
- 2-Phenyl-1,3-propanediol monocarbamate + NAD+ <=> 3-Carbamoyl-2-phenylpropionaldehyde + H+ + NADH in the cytosol. 2-phenyl-1,3-propanediol monocarbamate:NAD+ oxidoreductase, encoded by HMPREF9563_RS08600 or WP_002534817.1 or HMPREF9563_RS07365 or HMPREF9563_RS03495 or WP_002515577.1 or HMPREF9563_RS11050.
- Styrene oxide <=> phenylacetaldehyde in the cytosol. Styrene-oxide isomerase, encoded by WP_002515075.1.
- NAD+ + trans-3-Chloro-2-propene-1-ol <=> H+ + NADH + trans-3-Chloroallyl aldehyde in the cytosol. trans-3-Chloro-2-propene-1-ol:NAD+ oxidoreductase, encoded by HMPREF9563_RS11050 or WP_002515577.1 or WP_002534817.1 or HMPREF9563_RS07365 or HMPREF9563_RS03495 or HMPREF9563_RS08600.
- 6-Thioinosine 5-monophosphate + H2O + NAD+ <=> 6-Thioxanthine 5-monophosphate + H+ + NADH in the cytosol. 6-thioinosine 5-monophosphate:NAD+ oxidoreductase, encoded by WP_002516050.1.
- ATP + Viomycin <=> ADP + H+ + O-Phosphoviomycin in the cytosol. ATP:viomycin O-phosphotransferase, encoded by WP_002515033.1 or WP_002516137.1.

Subsystem: Xenobiotics metabolism